# Vitamin B6 Metabolism (PW534949)

Organism: Pseudomonas stutzeri A1501
Category: Metabolic
Propagated by homology from PW000891

## Description
Vitamin B6 metabolism in bacteria involves the biosynthesis and utilization of various forms of Vitamin B6, primarily pyridoxal 5'-phosphate (PLP), the active form of the vitamin. Bacteria can synthesize Vitamin B6 through two main pathways: the de novo DXP-independent pathway (pyridoxal phosphate biosynthesis I) and the DXP-dependent pathway. In the de novo pathway, key enzymes like Pdx1 and Pdx2 convert intermediates into pyridoxine 5'-phosphate (PNP), which is then oxidized to PLP by the enzyme pyridoxine phosphate oxidase (PdxH). PLP acts as a cofactor for various enzymes involved in amino acid metabolism, including transaminases, decarboxylases, and racemases.Bacteria rely on PLP for critical cellular processes, including amino acid metabolism, stress response, and protection against oxidative damage.